One subsystem of 1_base (AuReMe/MeneVal), a genome-scale metabolic model of an organism or community that the file does not name: 3 reactions and 3 genes.

1. Probable bifunctional chitinase/lysozyme precursor
   chitin + H2O → 2 a chitodextrin  (cytosol)
   Genes: (c2049) or (c4109)

2. Probable bifunctional chitinase/lysozyme precursor
   a chitodextrin + H2O → N,N'-diacetylchitobiose  (cytosol)
   Genes: c4109

3. N,N'-diacetylchitobiose β-N-acetylglucosaminidase
   N,N'-diacetylchitobiose + H2O → 2 N-Acetyl-D-glucosamine  (cytosol)
   Genes: c1380

Subsystem: chitin degradation III (Serratia)